One subsystem of AalgeraePRA339 (maureencarey/paradigm), a genome-scale metabolic model of an organism or community that the file does not name: 19 reactions and 13 genes.
The model file names no subsystems; reactions are grouped by the subsystem or pathway that their identifiers have in BiGG, VMH, KEGG or MetaCyc, so a group may be only a fragment of its pathway.

1. L-fucose isomerase, EC 5.3.1.3
   D Arabinose -> D-Ribulose  (cytosol)
   Genes: H312_01018-t26_1-p1

2. Glycerol-3-phosphate dehydrogenase (NADP), EC 1.1.1.94
   Glycerol 3-phosphate + NADP+ -> Dihydroxyacetone phosphate + H+ + NADPH  (cytosol)
   Genes: H312_01191-t26_1-p1

3. Phosphofructokinase, EC 2.7.1.56, 2.7.1.11, 2.7.1.144
   ATP + D-Tagatose 6-phosphate -> ADP + H+ + D-Tagatose 1,6-biphosphate  (cytosol)
   Genes: (H312_02188-t26_1-p1 and H312_02188-t26_1-p1) or H312_02188-t26_1-p1

4. Propionate kinase, EC 2.7.2.15
   ADP + Propanoyl phosphate -> ATP + Propionate (n-C3:0)  (cytosol)
   Genes: H312_02554-t26_1-p1

5. Acetate-CoA ligase (ADP-forming), EC 6.2.1.13
   ATP + CoA + Propionate (n-C3:0) -> ADP + Phosphate + Propanoyl-CoA  (cytosol)
   Genes: H312_00033-t26_1-p1

6. 2,5-diketo-D-gluconate reductase
   2,5-diketo-D-gluconate + H+ + NADPH -> 2-Dehydro-L-gulonate + NADP+  (cytosol)
   Genes: H312_01163-t26_1-p1 or H312_02683-t26_1-p1

7. Alcohol dehydrogenase (glycerol), EC 1.1.1.72, 1.1.1.21
   D-Glyceraldehyde + H+ + NADH -> Glycerol + NAD+  (cytosol)
   Genes: H312_01173-t26_1-p1

8. Phosphomannomutase, EC 5.4.2.8
   D-Mannose 1-phosphate -> D-Mannose 6-phosphate  (cytosol)
   Genes: H312_01333-t26_1-p1 or H312_01667-t26_1-p1

9. Mannose-6-phosphate isomerase, EC 5.3.1.8
   D-Mannose 6-phosphate -> D-Fructose 6-phosphate  (cytosol)
   Genes: H312_01667-t26_1-p1

10. 3-phosphohydroxypyruvate phosphatase
   3-Phosphohydroxypyruvate + H2O -> Hydroxypyruvate + Phosphate  (cytosol)

11. Hydroxypyruvate reductase (NADPH), EC 1.1.1.79, 1.1.1.81
   H+ + Hydroxypyruvate + NADPH -> (R)-Glycerate + NADP+  (cytosol)

12. Alpha,alpha-trehalose-phosphate synthase (UDP-forming), EC 2.4.1.15
   D-Glucose 6-phosphate + UDPglucose -> H+ + Alpha,alpha'-Trehalose 6-phosphate + UDP  (cytosol)
   Genes: (H312_00595-t26_1-p1 and H312_00598-t26_1-p1 and H312_02554-t26_1-p1) or (H312_00595-t26_1-p1 and H312_02554-t26_1-p1) or H312_00595-t26_1-p1

13. Trehalose-phosphatase, EC 3.1.3.12
   H2O + Alpha,alpha'-Trehalose 6-phosphate -> Phosphate + Trehalose  (cytosol)
   Genes: (H312_00595-t26_1-p1 and H312_00598-t26_1-p1 and H312_02554-t26_1-p1) or (H312_00595-t26_1-p1 and H312_02554-t26_1-p1) or H312_00595-t26_1-p1 or H312_02554-t26_1-p1

14. Alpha,alpha-trehalase, EC 3.2.1.28
   H2O + Trehalose -> 2 D-Glucose  (cytosol)

15. Phosphoglucomutase, EC 5.4.2.8, 5.4.2.2, 5.4.2.5
   D-Glucose 1-phosphate -> D-Glucose 6-phosphate  (cytosol)
   Genes: H312_02778-t26_1-p1

16. Amylomaltase (maltohexaose), EC 2.4.1.25
   Maltose + Maltohexaose -> D-Glucose + Maltoheptaose  (cytosol)

17. Maltodextrin phosphorylase (maltoheptaose), EC 2.4.1.1
   Maltoheptaose + Phosphate -> D-Glucose 1-phosphate + Maltohexaose  (cytosol)

18. Maltodextrin phosphorylase (maltohexaose), EC 2.4.1.1
   Maltohexaose + Phosphate -> D-Glucose 1-phosphate + Maltopentaose  (cytosol)

19. Maltodextrin phosphorylase (maltopentaose), EC 2.4.1.1
   Maltopentaose + Phosphate -> D-Glucose 1-phosphate + Maltotetraose  (cytosol)

Genes: H312_00033-t26_1-p1, H312_01018-t26_1-p1, H312_01191-t26_1-p1, H312_01667-t26_1-p1, H312_02188-t26_1-p1, H312_02554-t26_1-p1, H312_00595-t26_1-p1, H312_00598-t26_1-p1, H312_01163-t26_1-p1, H312_02683-t26_1-p1, H312_01173-t26_1-p1, H312_02778-t26_1-p1, H312_01333-t26_1-p1

Subsystem: Alternate Carbon Metabolism